D-ALANINE METABOLISM in an organism or community that the file does not name
Subsystem of reduced_model_S37 (LewisLabUCSD/iCHO3K), a genome-scale metabolic model of an organism or community that the file does not name. It holds 3 reactions and 3 genes.

1. D-Alanine transport to perixosome
   d-alanine [cytosol] => d-alanine [peroxisome]

2. D-Alanine Oxidase (x), EC 1.4.3.19, 1.4.3.3
   h2o + o2 + d-alanine => pyruvate + hydrogen peroxide + ammonium  (peroxisome)
   Genes: Dao

3. pyruvate peroxisomal transport via proton symport
   H+ [cytosol] + pyruvate [cytosol] <=> pyruvate [peroxisome] + H+ [peroxisome]
   Genes: Slc16a1 or Slc16a7

Genes: Dao, Slc16a1, Slc16a7